# Cardiolipin Biosynthesis CL(18:2(9Z,12Z)/18:1(9Z)/18:1(9Z)/20:4(5Z,8Z,11Z,14Z)) (PW300853)

Organism: Mus musculus
Category: Metabolic
Propagated by homology from PW219142

## Reactions among these elements
1. Dihydroxyacetone phosphate + NADH => Glycerol 3-phosphate + NAD; enzyme: Glycerol-3-phosphate dehydrogenase [NAD(+)], cytoplasmic (Gpd1)
2. Linoleoyl-CoA + Glycerol 3-phosphate => Coenzyme A + LysoPA(18:2(9Z,12Z)/0:0); enzyme: Glycerol-3-phosphate acyltransferase (Gpam), glycerol-3-phosphate acyltransferase
3. LysoPA(18:2(9Z,12Z)/0:0) + Oleoyl-CoA => PA(18:2(9Z,12Z)/18:1(9Z)) + Coenzyme A; enzyme: 1-Acyl-sn-glycerol-3-phosphate acyltransferase epsilon (Agpat5)
4. Cytidine triphosphate + PA(18:2(9Z,12Z)/18:1(9Z)) => Pyrophosphate + CDP-DG(18:2(9Z,12Z)/18:1(9Z)); enzyme: Phosphatidate cytidylyltransferase 2 (Cds2)
5. CDP-DG(18:2(9Z,12Z)/18:1(9Z)) + Glycerol 3-phosphate => PGP(18:2(9Z,12Z)/18:1(9Z)) + Cytidine monophosphate; enzyme: CDP-diacylglycerol--glycerol-3-phosphate 3-phosphatidyltransferase, mitochondrial (Pgs1)

## Proteins
Glycerol-3-phosphate dehydrogenase [NAD(+)], cytoplasmic (Gpd1, P13707); Glycerol-3-phosphate dehydrogenase [NAD(+)], cytoplasmic (Gpd1, Q5DTS5); 1-Acyl-sn-glycerol-3-phosphate acyltransferase epsilon (Agpat5, Q9D1E8); 1-acyl-sn-glycerol-3-phosphate acyltransferase epsilon (Agpat5, Q8CGN6); Phosphatidate cytidylyltransferase 2 (Cds2, Q99L43); Phosphatidate cytidylyltransferase 2 (Cds2, Q6NSU1); CDP-diacylglycerol--glycerol-3-phosphate 3-phosphatidyltransferase, mitochondrial (Pgs1, Q8BHF7); CDP-diacylglycerol--glycerol-3-phosphate 3-phosphatidyltransferase, mitochondrial (Pgs1, Q8R4R7); Phosphatidylglycerophosphatase and protein-tyrosine phosphatase 1 (Ptpmt1, Q66GT5); Phosphatidylglycerophosphatase and protein-tyrosine phosphatase 1 (Ptpmt1, Q9D622); Glycerol-3-phosphate acyltransferase; Cardiolipin synthase

## Genes in the diagram
Gpam, Crls1

## Metabolites
CDP-DG(18:1(9Z)/20:4(5Z,8Z,11Z,14Z)); CDP-DG(18:2(9Z,12Z)/18:1(9Z)); Coenzyme A; Cytidine monophosphate; Cytidine triphosphate; Dihydroxyacetone phosphate; Glycerol 3-phosphate; Hydrogen Ion; Linoleoyl-CoA; LysoPA(18:2(9Z,12Z)/0:0); NAD; NADH; Oleoyl-CoA; PA(18:2(9Z,12Z)/18:1(9Z)); PG(16:0/16:0); PGP(18:2(9Z,12Z)/18:1(9Z)); Phosphate; Pyrophosphate; Water

## Description
Cardiolipin (CL) is an important component of the inner mitochondrial membrane where it constitutes about 20% of the total lipid composition. It is essential for the optimal function of numerous enzymes that are involved in mitochondrial energy metabolism (Wikipedia). Cardiolipin biosynthesis occurs mainly in the mitochondria, but there also exists an alternative synthesis route for CDP-diacylglycerol that takes place in the endoplasmic reticulum. This second route may supplement this pathway. All membrane-localized enzymes are coloured dark green in the image. First, dihydroxyacetone phosphate (or glycerone phosphate) from glycolysis is used by the cytosolic enzyme glycerol-3-phosphate dehydrogenase [NAD(+)] to synthesize sn-glycerol 3-phosphate. Second, the mitochondrial outer membrane enzyme glycerol-3-phosphate acyltransferase esterifies an acyl-group to the sn-1 position of sn-glycerol 3-phosphate to form 1-acyl-sn-glycerol 3-phosphate (lysophosphatidic acid or LPA). Third, the enzyme 1-acyl-sn-glycerol-3-phosphate acyltransferase converts LPA into phosphatidic acid (PA or 1,2-diacyl-sn-glycerol 3-phosphate) by esterifying an acyl-group to the sn-2 position of the glycerol backbone. PA is then transferred to the inner mitochondrial membrane to continue cardiolipin synthesis. Fourth, magnesium-dependent phosphatidate cytidylyltransferase catalyzes the conversion of PA into CDP-diacylglycerol. Fifth, CDP-diacylglycerol--glycerol-3-phosphate 3-phosphatidyltransferase synthesizes phosphatidylglycerophosphate (PGP). Sixth, phosphatidylglycerophosphatase and protein-tyrosine phosphatase dephosphorylates PGP to form phosphatidylglycerol (PG). Last, cardiolipin synthase catalyzes the synthesis of cardiolipin by transferring a phosphatidyl group from a second CDP-diacylglycerol to PG. It requires a divalent metal cation cofactor.